# Nucleotide metabolism - Xanthomonas campestris pv. campestris B100
KEGG pathway xca01232
Organism: Xanthomonas campestris pv. campestris B100 (Prokaryotes > Bacteria > other Gammaproteobacteria > Xanthomonas)
Projected from a reference pathway through KEGG orthologs, so not all of it need apply to this organism.
Class: Pathway map

Deoxyribonucleotide biosynthesis, ADP/GDP/CDP/UDP => dATP/dGTP/dCTP/dUTP (module M00053, complete in this genome):
1) ADP => dADP. dADP + Thioredoxin disulfide + H2O <=> Thioredoxin + ADP (R02017, EC 1.17.4.1). Catalysed by ribonucleoside-diphosphate reductase alpha chain: xcc-b100_4178; ribonucleoside-diphosphate reductase beta chain: xcc-b100_4177.
2) dADP <=> dATP. ATP + dADP <=> ADP + dATP (R01137, EC 2.7.4.6). Catalysed by nucleoside-diphosphate kinase: xcc-b100_2280.
3) New starting compound: GDP => dGDP. dGDP + Thioredoxin disulfide + H2O <=> GDP + Thioredoxin (R02019, EC 1.17.4.1). Catalysed by ribonucleoside-diphosphate reductase alpha chain: xcc-b100_4178; ribonucleoside-diphosphate reductase beta chain: xcc-b100_4177.
4) dGDP <=> dGTP. ATP + dGDP <=> ADP + dGTP (R01857, EC 2.7.4.6). Catalysed by nucleoside-diphosphate kinase: xcc-b100_2280.
5) New starting compound: CDP => dCDP. dCDP + Thioredoxin disulfide + H2O <=> Thioredoxin + CDP (R02024, EC 1.17.4.1). Catalysed by ribonucleoside-diphosphate reductase alpha chain: xcc-b100_4178; ribonucleoside-diphosphate reductase beta chain: xcc-b100_4177.
6) dCDP <=> dCTP. ATP + dCDP <=> ADP + dCTP (R02326, EC 2.7.4.6). Catalysed by nucleoside-diphosphate kinase: xcc-b100_2280.
7) New starting compound: UDP <=> dUDP. dUDP + Thioredoxin disulfide + H2O <=> Thioredoxin + UDP (R02018, EC 1.17.4.1). Catalysed by ribonucleoside-diphosphate reductase alpha chain: xcc-b100_4178; ribonucleoside-diphosphate reductase beta chain: xcc-b100_4177.
8) dUDP <=> dUTP. ATP + dUDP <=> ADP + dUTP (R02331, EC 2.7.4.6). Catalysed by nucleoside-diphosphate kinase: xcc-b100_2280.

Pyrimidine deoxyribonucleotide biosynthesis, UDP => dTTP (module M00938, complete in this genome):
1) UDP <=> dUDP. Reaction R02018 (xcc-b100_4178, xcc-b100_4177), as in step 7 of module M00053.
2) dUDP <=> dUTP. Reaction R02331 (xcc-b100_2280), as in step 8 of module M00053.
3) dUTP => dUMP. dUTP + H2O <=> dUMP + Diphosphate (R02100, EC 3.6.1.23). Catalysed by dUTP diphosphatase: xcc-b100_4042.
4) dUMP => dTMP. dUMP + 5,10-Methylenetetrahydrofolate <=> Dihydrofolate + dTMP (R02101, EC 2.1.1.45). Catalysed by thymidylate synthase: xcc-b100_3564.
5) dTMP => dTDP. ATP + dTMP <=> ADP + dTDP (R02094, EC 2.7.4.9). Catalysed by dTMP kinase: xcc-b100_4118.
6) dTDP <=> dTTP. ATP + dTDP <=> ADP + dTTP (R02093, EC 2.7.4.6). Catalysed by nucleoside-diphosphate kinase: xcc-b100_2280.

Guanine ribonucleotide biosynthesis, IMP => GDP,GTP (module M00050, complete in this genome):
1) IMP => Xanthosine 5'-phosphate. IMP + NAD+ + H2O <=> Xanthosine 5'-phosphate + NADH + H+ (R01130, EC 1.1.1.205). Catalysed by IMP dehydrogenase: xcc-b100_1996.
2) Xanthosine 5'-phosphate => GMP. ATP + Xanthosine 5'-phosphate + Ammonia <=> AMP + Diphosphate + GMP (R01230, EC 6.3.5.2). Catalysed by GMP synthase (glutamine-hydrolysing): guaA1 (xcc-b100_1998), guaA2 (xcc-b100_4293). Alternatively: ATP + Xanthosine 5'-phosphate + L-Glutamine + H2O <=> AMP + Diphosphate + GMP + L-Glutamate (R01231, EC 6.3.5.2). Catalysed by GMP synthase (glutamine-hydrolysing): guaA1, guaA2.
3) GMP <=> GDP. ATP + GMP <=> ADP + GDP (R00332, EC 2.7.4.8). Catalysed by guanylate kinase: gmk (xcc-b100_0935).
4) GDP <=> GTP. ATP + GDP <=> ADP + GTP (R00330, EC 2.7.4.6). Catalysed by nucleoside-diphosphate kinase: xcc-b100_2280.

Pyrimidine ribonucleotide biosynthesis, UMP => UDP/UTP,CDP/CTP (module M00052, complete in this genome):
1) UMP <=> UDP. ATP + UMP <=> ADP + UDP (R00158, EC 2.7.4.22). Catalysed by uridylate kinase: xcc-b100_2925.
2) UDP <=> UTP. ATP + UDP <=> ADP + UTP (R00156, EC 2.7.4.6). Catalysed by nucleoside-diphosphate kinase: xcc-b100_2280.
3) UTP => CTP. ATP + UTP + Ammonia <=> ADP + Orthophosphate + CTP (R00571, EC 6.3.4.2). Catalysed by CTP synthase: pyrG (xcc-b100_2562). Alternatively: ATP + UTP + L-Glutamine + H2O <=> ADP + Orthophosphate + CTP + L-Glutamate (R00573, EC 6.3.4.2). Catalysed by CTP synthase: pyrG.
4) CTP <=> CDP. ATP + CDP <=> ADP + CTP (R00570, EC 2.7.4.6). Catalysed by nucleoside-diphosphate kinase: xcc-b100_2280.

Adenine ribonucleotide degradation, AMP => Urate (module M00958, complete in this genome):
1) AMP => IMP. Reaction R00181. No gene is listed for this step.
2) IMP => Inosine. IMP + H2O <=> Inosine + Orthophosphate (R01126, EC 3.1.3.5). Catalysed by 5'-nucleotidase: xcc-b100_2713; 5'/3'-nucleotidase: xcc-b100_2553.
3) From the substrate of step 1: AMP => Adenosine. AMP + H2O <=> Adenosine + Orthophosphate (R00183, EC 3.1.3.5). Catalysed by 5'-nucleotidase: xcc-b100_2713; 5'/3'-nucleotidase: xcc-b100_2553.
4) Adenosine => Inosine. Adenosine + H2O <=> Inosine + Ammonia (R01560, EC 3.5.4.4). Catalysed by adenosine deaminase: add (xcc-b100_0319); purine-nucleoside/S-methyl-5'-thioadenosine phosphorylase / adenosine deaminase: xcc-b100_1104.
5) Inosine <=> Hypoxanthine. Inosine + Orthophosphate <=> Hypoxanthine + alpha-D-Ribose 1-phosphate (R01863, EC 2.4.2.1). Catalysed by purine-nucleoside/S-methyl-5'-thioadenosine phosphorylase / adenosine deaminase: xcc-b100_1104.
6) Hypoxanthine => Xanthine. Hypoxanthine + NAD+ + H2O <=> Xanthine + NADH + H+ (R01768, EC 1.17.1.4). Catalysed by xanthine dehydrogenase YagR molybdenum-binding subunit: xcc-b100_1436, xcc-b100_3254, xcc-b100_3896; xanthine dehydrogenase YagS FAD-binding subunit: xcc-b100_1435, xcc-b100_3253; xanthine dehydrogenase YagT iron-sulfur-binding subunit: xcc-b100_1434, xcc-b100_3252.
7) Xanthine => Urate. Xanthine + NAD+ + H2O <=> Urate + NADH + H+ (R02103, EC 1.17.1.4). Catalysed by xanthine dehydrogenase YagR molybdenum-binding subunit: xcc-b100_1436, xcc-b100_3254, xcc-b100_3896; xanthine dehydrogenase YagS FAD-binding subunit: xcc-b100_1435, xcc-b100_3253; xanthine dehydrogenase YagT iron-sulfur-binding subunit: xcc-b100_1434, xcc-b100_3252.

Adenine ribonucleotide biosynthesis, IMP => ADP,ATP (module M00049, complete in this genome):
1) IMP => N6-(1,2-Dicarboxyethyl)-AMP. GTP + IMP + L-Aspartate <=> GDP + Orthophosphate + N6-(1,2-Dicarboxyethyl)-AMP (R01135, EC 6.3.4.4). Catalysed by adenylosuccinate synthase: xcc-b100_3290.
2) N6-(1,2-Dicarboxyethyl)-AMP => AMP. N6-(1,2-Dicarboxyethyl)-AMP <=> Fumarate + AMP (R01083, EC 4.3.2.2). Catalysed by adenylosuccinate lyase: purB (xcc-b100_2781).
3) AMP <=> ADP. ATP + AMP <=> 2 ADP (R00127, EC 2.7.4.3). Catalysed by adenylate kinase: adk (xcc-b100_0892).
4) ADP <=> ATP. ATP + NDP <=> ADP + Nucleoside triphosphate (R00331, EC 2.7.4.6). Catalysed by nucleoside-diphosphate kinase: xcc-b100_2280.

Guanine ribonucleotide degradation, GMP => Urate (module M00959, partly present):
1) GMP => Guanosine. GMP + H2O <=> Guanosine + Orthophosphate (R01227, EC 3.1.3.5). Catalysed by 5'-nucleotidase: xcc-b100_2713; 5'/3'-nucleotidase: xcc-b100_2553.
2) Guanosine <=> Guanine. Guanosine + Orthophosphate <=> Guanine + alpha-D-Ribose 1-phosphate (R02147, EC 2.4.2.1). Catalysed by purine-nucleoside/S-methyl-5'-thioadenosine phosphorylase / adenosine deaminase: xcc-b100_1104.
3) Guanine => Xanthine. Reaction R01676. No gene is listed for this step.
4) Xanthine => Urate. Reaction R02103 (xcc-b100_1436, xcc-b100_3254, xcc-b100_3896, xcc-b100_1435, xcc-b100_3253, xcc-b100_1434, xcc-b100_3252), as in step 7 of module M00958.

Further reactions:
AMP => Adenine. AMP + H2O <=> Adenine + D-Ribose 5-phosphate (R00182, EC 3.2.2.4). Catalysed by pyrimidine/purine-5'-nucleotide nucleosidase: xcc-b100_1665.
Adenine <=> AMP. AMP + Diphosphate <=> Adenine + 5-Phospho-alpha-D-ribose 1-diphosphate (R00190, EC 2.4.2.7). Catalysed by adenine phosphoribosyltransferase: apt (xcc-b100_1895).
Hypoxanthine => IMP. IMP + Diphosphate <=> Hypoxanthine + 5-Phospho-alpha-D-ribose 1-diphosphate (R01132, EC 2.4.2.8). Catalysed by hypoxanthine phosphoribosyltransferase: xcc-b100_3019.
dGMP => Deoxyguanosine. dGMP + H2O <=> Deoxyguanosine + Orthophosphate (R01968, EC 3.1.3.5). Catalysed by 5'-nucleotidase: xcc-b100_2713; 5'/3'-nucleotidase: xcc-b100_2553.
Guanine => GMP. GMP + Diphosphate <=> Guanine + 5-Phospho-alpha-D-ribose 1-diphosphate (R01229, EC 2.4.2.8). Catalysed by hypoxanthine phosphoribosyltransferase: xcc-b100_3019.
dGMP <=> dGDP. ATP + dGMP <=> ADP + dGDP (R02090, EC 2.7.4.8). Catalysed by guanylate kinase: gmk.
CMP => Cytosine. CMP + H2O <=> Cytosine + D-Ribose 5-phosphate (R00510, EC 3.2.2.10). Catalysed by pyrimidine/purine-5'-nucleotide nucleosidase: xcc-b100_1665.
Cytosine => Uracil. Cytosine + H2O <=> Uracil + Ammonia (R00974, EC 3.5.4.1). Catalysed by cytosine/creatinine deaminase: codA (xcc-b100_0705).
Uracil => UMP. UMP + Diphosphate <=> Uracil + 5-Phospho-alpha-D-ribose 1-diphosphate (R00966, EC 2.4.2.9). Catalysed by uracil phosphoribosyltransferase: upp (xcc-b100_1786).
UMP => Uridine. UMP + H2O <=> Uridine + Orthophosphate (R00963, EC 3.1.3.5). Catalysed by 5'-nucleotidase: xcc-b100_2713; 5'/3'-nucleotidase: xcc-b100_2553.
UMP => Uracil. UMP + H2O <=> Uracil + D-Ribose 5-phosphate (R12955, EC 3.2.2.10). Catalysed by pyrimidine/purine-5'-nucleotide nucleosidase: xcc-b100_1665.
CMP => Cytidine. CMP + H2O <=> Cytidine + Orthophosphate (R00511, EC 3.1.3.5). Catalysed by 5'-nucleotidase: xcc-b100_2713; 5'/3'-nucleotidase: xcc-b100_2553.
CMP <=> CDP. ATP + CMP <=> ADP + CDP (R00512, EC 2.7.4.25). Catalysed by CMP/dCMP kinase: xcc-b100_1985.
dUMP => dUDP. ATP + dUMP <=> ADP + dUDP (R02098, EC 2.7.4.9). Catalysed by dTMP kinase: xcc-b100_4118.
dUMP => Deoxyuridine. dUMP + H2O <=> Deoxyuridine + Orthophosphate (R02102, EC 3.1.3.5). Catalysed by 5'-nucleotidase: xcc-b100_2713; 5'/3'-nucleotidase: xcc-b100_2553.
Deoxyuridine => dUMP. ATP + Deoxyuridine <=> ADP + dUMP (R02099, EC 2.7.1.21). Catalysed by thymidine kinase: xcc-b100_4360.
dCMP => Deoxycytidine. dCMP + H2O <=> Deoxycytidine + Orthophosphate (R01664, EC 3.1.3.5). Catalysed by 5'-nucleotidase: xcc-b100_2713; 5'/3'-nucleotidase: xcc-b100_2553.
dCMP <=> dCDP. ATP + dCMP <=> ADP + dCDP (R01665, EC 2.7.4.25). Catalysed by CMP/dCMP kinase: xcc-b100_1985.
dCTP => dUTP. dCTP + H2O <=> dUTP + Ammonia (R02325, EC 3.5.4.13). Catalysed by dCTP deaminase: xcc-b100_1591.
dTMP => Thymidine. dTMP + H2O <=> Thymidine + Orthophosphate (R01569, EC 3.1.3.5). Catalysed by 5'-nucleotidase: xcc-b100_2713; 5'/3'-nucleotidase: xcc-b100_2553.
Thymidine => dTMP. ATP + Thymidine <=> ADP + dTMP (R01567, EC 2.7.1.21). Catalysed by thymidine kinase: xcc-b100_4360.
dTMP => Thymine. dTMP + H2O <=> Thymine + 2-Deoxy-D-ribose 1-phosphate (R12956, EC 3.2.2.10). Catalysed by pyrimidine/purine-5'-nucleotide nucleosidase: xcc-b100_1665.
dTTP => dTMP. dTTP + H2O <=> dTMP + Diphosphate (R11323, EC 3.6.1.9, 3.6.1.-). Catalysed by nucleoside triphosphate diphosphatase: xcc-b100_1272; nucleoside triphosphate pyrophosphatase: xcc-b100_1552.
Adenosine <=> AMP. ATP + Adenosine <=> ADP + AMP (R00185, EC 2.7.1.20). Catalysed by adenosine kinase: xcc-b100_0723.
Adenosine <=> Adenine. Adenosine + Orthophosphate <=> Adenine + alpha-D-Ribose 1-phosphate (R01561, EC 2.4.2.1). Catalysed by purine-nucleoside/S-methyl-5'-thioadenosine phosphorylase / adenosine deaminase: xcc-b100_1104.
Xanthine => Xanthosine 5'-phosphate. Xanthosine 5'-phosphate + Diphosphate <=> Xanthine + 5-Phospho-alpha-D-ribose 1-diphosphate (R02142, EC 2.4.2.8). Catalysed by hypoxanthine phosphoribosyltransferase: xcc-b100_3019.
Xanthosine 5'-phosphate => Xanthosine. Xanthosine 5'-phosphate + H2O <=> Xanthosine + Orthophosphate (R02719, EC 3.1.3.5). Catalysed by 5'-nucleotidase: xcc-b100_2713; 5'/3'-nucleotidase: xcc-b100_2553.
ATP => AMP. ATP + H2O <=> AMP + Diphosphate (R00087, EC 3.6.1.9). Catalysed by nucleoside triphosphate diphosphatase: xcc-b100_1272.
GTP => GMP. GTP + H2O <=> GMP + Diphosphate (R00426, EC 3.6.1.9). Catalysed by nucleoside triphosphate diphosphatase: xcc-b100_1272.
UTP => UMP. UTP + H2O <=> UMP + Diphosphate (R00662, EC 3.6.1.9, 3.6.1.-). Catalysed by nucleoside triphosphate diphosphatase: xcc-b100_1272; nucleoside triphosphate pyrophosphatase: xcc-b100_1552; UTP pyrophosphatase: xcc-b100_3001.
CTP => CMP. CTP + H2O <=> CMP + Diphosphate (R00515, EC 3.6.1.9, 3.6.1.-). Catalysed by nucleoside triphosphate diphosphatase: xcc-b100_1272; nucleoside triphosphate pyrophosphatase: xcc-b100_1552.
XTP => Xanthosine 5'-phosphate. XTP + H2O <=> Xanthosine 5'-phosphate + Diphosphate (R02720, EC 3.6.1.66). Catalysed by XTP/dITP diphosphohydrolase: xcc-b100_0931.
dIDP <=> dITP. ATP + dIDP <=> ADP + dITP (R03530, EC 2.7.4.6). Catalysed by nucleoside-diphosphate kinase: xcc-b100_2280.
dITP => 2'-Deoxyinosine 5'-phosphate. dITP + H2O <=> 2'-Deoxyinosine 5'-phosphate + Diphosphate (R03531, EC 3.6.1.66). Catalysed by XTP/dITP diphosphohydrolase: xcc-b100_0931.
2'-Deoxyinosine 5'-phosphate => Deoxyinosine. 2'-Deoxyinosine 5'-phosphate + H2O <=> Deoxyinosine + Orthophosphate (R12958, EC 3.1.3.5). Catalysed by 5'-nucleotidase: xcc-b100_2713; 5'/3'-nucleotidase: xcc-b100_2553.
IDP <=> ITP. ATP + IDP <=> ADP + ITP (R00722, EC 2.7.4.6). Catalysed by nucleoside-diphosphate kinase: xcc-b100_2280.
dAMP <=> dADP. ATP + dAMP <=> ADP + dADP (R01547, EC 2.7.4.3). Catalysed by adenylate kinase: adk.
dAMP => Deoxyadenosine. dAMP + H2O <=> Deoxyadenosine + Orthophosphate (R02088, EC 3.1.3.5). Catalysed by 5'-nucleotidase: xcc-b100_2713; 5'/3'-nucleotidase: xcc-b100_2553.
Deoxyadenosine => Deoxyinosine. Deoxyadenosine + H2O <=> Deoxyinosine + Ammonia (R02556, EC 3.5.4.4). Catalysed by adenosine deaminase: add.

Modules complete in this genome:
Adenine ribonucleotide biosynthesis, IMP => ADP,ATP (M00049)
Guanine ribonucleotide biosynthesis, IMP => GDP,GTP (M00050)
Pyrimidine ribonucleotide biosynthesis, UMP => UDP/UTP,CDP/CTP (M00052)
Deoxyribonucleotide biosynthesis, ADP/GDP/CDP/UDP => dATP/dGTP/dCTP/dUTP (M00053)
Pyrimidine deoxyribonucleotide biosynthesis, UDP => dTTP (M00938)
Adenine ribonucleotide degradation, AMP => Urate (M00958)
